# D-Amino acid metabolism - Haemophilus influenzae Rd KW20 (serotype d)
KEGG pathway hin00470
Organism: Haemophilus influenzae Rd KW20 (serotype d) (Prokaryotes > Bacteria > other Gammaproteobacteria > Haemophilus)
The steps and any description are KEGG's general ones. This genome's genes are matched to them by orthology.
Class: Metabolism > Metabolism of other amino acids

## Reactions
* L-Alanine <=> D-Alanine (R00401, EC 5.1.1.1). Catalysed by alanine racemase: HI_1575.
* D-Alanine => D-Alanyl-D-alanine. ATP + 2 D-Alanine <=> ADP + Orthophosphate + D-Alanyl-D-alanine (R01150, EC 6.3.2.4). Catalysed by D-alanine-D-alanine ligase: HI_1140.
* D-Glutamate => UDP-N-acetylmuramoyl-L-alanyl-D-glutamate. ATP + UDP-N-acetylmuramoyl-L-alanine + D-Glutamate <=> ADP + Orthophosphate + UDP-N-acetylmuramoyl-L-alanyl-D-glutamate (R02783, EC 6.3.2.9). Catalysed by UDP-N-acetylmuramoylalanine--D-glutamate ligase: HI_1136.
* L-Glutamate <=> D-Glutamate (R00260, EC 5.1.1.3). Catalysed by glutamate racemase: HI_1739.2.
* LL-2,6-Diaminoheptanedioate <=> meso-2,6-Diaminoheptanedioate (R02735, EC 5.1.1.7). Catalysed by diaminopimelate epimerase: HI_0750.
* meso-2,6-Diaminoheptanedioate => L-Lysine. meso-2,6-Diaminoheptanedioate <=> L-Lysine + CO2 (R00451, EC 4.1.1.20). Catalysed by diaminopimelate decarboxylase: HI_0727.
